One subsystem of AGORA2 Citrobacter freundii UCI 31, a genome-scale metabolic model of Citrobacter freundii UCI 31, version 2.01: 13 reactions and 15 genes.

1. 5-Hydroxy-L-Tryptophan Decarboxy-Lyase, EC 4.1.1.28
   5-hydroxy-L-tryptophan + H+ -> CO2 + Serotonin  (cytosol)
   Genes: g.212102.CDS.4557
   MetaNetX MNXR95078

2. 5-Hydroxykynurenamine Decarboxy-Lyase, EC 4.1.1.28
   5-hydroxykynurenine + H+ -> 5-Hydroxykynurenamine + CO2  (cytosol)
   Genes: g.212102.CDS.4557
   MetaNetX MNXR279

3. Acetyl Coenzyme A C-Acetyltransferase, EC 2.3.1.9
   2 Acetyl-CoA <-> Acetoacetyl-CoA + CoA  (cytosol)
   Genes: (g.212102.CDS.4926 or g.212102.CDS.2282 or g.212102.CDS.2129 or g.212102.CDS.1595) or (g.212102.CDS.1389 or g.212102.CDS.2282 or g.212102.CDS.3018 or g.212102.CDS.4926 or g.212102.CDS.2129 or g.212102.CDS.1595)
   Rhea 21039; KEGG R00238; MetaNetX MNXR95194

4. anthranilate synthase, EC 4.1.3.27
   chorismate + L-glutamine -> anthranilate + L-glutamate + H+ + Pyruvate  (cytosol)
   Genes: (g.212102.CDS.2645 and g.212102.CDS.2970) or g.212102.CDS.435
   MetaNetX MNXR32743

5. anthranilate phosphoribosyltransferase, EC 2.4.2.18
   anthranilate + 5-Phospho-alpha-D-ribose 1-diphosphate -> Diphosphate + N-(5-Phospho-D-ribosyl)anthranilate  (cytosol)
   Genes: g.212102.CDS.2970
   MetaNetX MNXR68365

6. phosphoribosylanthranilate isomerase, EC 5.3.1.24
   N-(5-Phospho-D-ribosyl)anthranilate <-> 1-(2-Carboxyphenylamino)-1-deoxy-D-ribulose 5-phosphate  (cytosol)
   Genes: g.212102.CDS.2443
   MetaNetX MNXR4422

7. indole-3-glycerol-phosphate synthase, EC 4.1.1.48
   1-(2-Carboxyphenylamino)-1-deoxy-D-ribulose 5-phosphate + H+ -> C-(3-Indolyl)-glycerol 3-phosphate + CO2 + H2O  (cytosol)
   Genes: g.212102.CDS.2443
   MetaNetX MNXR3091

8. tryptophan synthase (indoleglycerol phosphate), EC 4.2.1.20
   C-(3-Indolyl)-glycerol 3-phosphate + L-serine -> Glyceraldehyde 3-phosphate + H2O + L-tryptophan  (cytosol)
   Genes: (g.212102.CDS.2133 and g.212102.CDS.2710) or g.212102.CDS.856
   MetaNetX MNXR7565

9. L-Tryptophan Decarboxy-Lyase, EC 4.1.1.28
   H+ + L-tryptophan -> CO2 + Tryptamine  (cytosol)
   Genes: g.212102.CDS.4557
   Rhea 30342; KEGG R00685; MetaNetX MNXR101250

10. Tryptophanase (L-tryptophan) irreversible
   H2O + L-tryptophan -> Indole + Ammonium + Pyruvate  (cytosol)
   Genes: g.212102.CDS.528

11. tryptophan synthase (indole), EC 4.2.1.122, 4.2.1.20
   Indole + L-serine -> H2O + L-tryptophan  (cytosol)
   Genes: (g.212102.CDS.2710 and g.212102.CDS.2133) or g.212102.CDS.856

12. tryptophan synthase (indoleglycerol phosphate), EC 4.1.2.8, 4.2.1.20
   C-(3-Indolyl)-glycerol 3-phosphate -> Glyceraldehyde 3-phosphate + Indole  (cytosol)
   Genes: (g.212102.CDS.2710 and g.212102.CDS.2133) or g.212102.CDS.856

13. anthranilate synthase 2, EC 4.1.3.27
   chorismate + Ammonium -> anthranilate + H2O + H+ + Pyruvate  (cytosol)
   Genes: (g.212102.CDS.2970 and g.212102.CDS.2645) or g.212102.CDS.435
   MetaNetX MNXR81688

Subsystem: Tryptophan metabolism